TBhypo3463 (celawson87/reverseEcology): Glyoxylate and dicarboxylate metabolism
Organism: an organism or community that the file does not name
3 reactions and 4 genes.
The model file names no subsystems; reactions are grouped by the subsystem or pathway that their identifiers have in BiGG, VMH, KEGG or MetaCyc, so a group may be only a fragment of its pathway.

- NAD + Formate -> NADH + CO2 in the cytosol. Formate:NAD+ oxidoreductase (EC 1.17.1.9, 1.2.1.2), encoded by TBhypo3463_CDS_1340.
- 4-Hydroxy-2-oxoglutarate <-> Pyruvate + Glyoxalate in the cytosol. 4-Hydroxy-2-oxoglutarate glyoxylate-lyase (EC 4.1.3.16, 4.1.3.42), encoded by TBhypo3463_CDS_1588 and TBhypo3463_CDS_1588.
- 2 H2O2 -> 2 H2O + O2 in the cytosol. hydrogen-peroxide:hydrogen-peroxide oxidoreductase (EC 1.11.1.21, 1.11.1.6), encoded by TBhypo3463_CDS_1928 or TBhypo3463_CDS_2092.